Starch and sucrose metabolism in Clostridiales bacterium KLE1615
Subsystem of 1715004.0 (lanl/friendlyNets), a genome-scale metabolic model of Clostridiales bacterium KLE1615. It holds 11 reactions and 20 genes.
The model file names no subsystems; reactions are grouped by the subsystem or pathway that their identifiers have in BiGG, VMH, KEGG or MetaCyc, so a group may be only a fragment of its pathway.

reaction | equation | compartment | EC | gene rule | PMID
rxn05746_c0: Maltodextrin glucosidase (maltotriose) | H2O + Amylotriose <-> D-Glucose + Maltose | cytosol | 2.4.1.8, 3.2.1.20 | WP_066559143.1 | -
rxn08127_c0: Amylomaltase (maltotetraose) | Maltose + Maltotetraose <-> D-Glucose + Maltopentaose | cytosol | 2.4.1.25, 2.4.1.8, 3.2.1.20 | WP_066559854.1 | -
rxn01132_c0: Maltose:phosphate 1-beta-D-glucosyltransferase | Phosphate + Maltose <-> beta-D-Glucose 1-phosphate + D-Glucose | cytosol | 2.4.1.8 | WP_156500976.1 or WP_066561213.1 | -
rxn08128_c0: Amylomaltase (maltopentaose) | Maltose + Maltopentaose <-> Maltohexaose + D-Glucose | cytosol | 2.4.1.25, 2.4.1.8, 3.2.1.20 | WP_066559854.1 | -
rxn08126_c0: Amylomaltase (maltotriose) | Maltose + Amylotriose <-> D-Glucose + Maltotetraose | cytosol | 2.4.1.25, 2.4.1.8, 3.2.1.20 | WP_066559854.1 | -
rxn00698_c0: cellobiose:phosphate alpha-D-glucosyltransferase | Phosphate + CELB <-> D-Glucose + Glucose-1-phosphate | cytosol | 2.4.1.20 | WP_066556971.1 | -
rxn00695_c0: ATP:alpha-D-glucose-1-phosphate adenylyltransferase | ATP + Glucose-1-phosphate -> ADPglucose + PPi | cytosol | 2.7.7.27 | (WP_066561552.1 or WP_066564051.1 or WP_066561550.1) and WP_066564054.1 | -
rxn00702_c0: CTP:alpha-D-glucose-1-phosphate cytidylyltransferase | CTP + Glucose-1-phosphate -> PPi + CDP-glucose | cytosol | 2.7.7.33 | WP_066560304.1 | -
rxn00022_c0: maltose glucohydrolase | Maltose + H2O -> 2 D-Glucose | cytosol | 3.2.1.20 | WP_066559143.1 or WP_066560882.1 or WP_066563834.1 | -
rxn02760_c0: Sucrose 6-phosphate fructohydrolase | H2O + 6-Phosphosucrose <-> D-glucose-6-phosphate + D-Fructose | cytosol | 3.2.1.26 | WP_066557217.1 | -
rxn00222_c0: cellobiose glucohydrolase | CELB + H2O -> 2 D-Glucose | cytosol | 3.2.1.21, 3.2.1.74 | WP_066564587.1 or WP_066559546.1 or WP_066561522.1 or WP_066558650.1 or WP_066561346.1 or WP_066561472.1 or WP_066559889.1 | -

Genes: WP_066559143.1, WP_066560882.1, WP_066563834.1, WP_066559854.1, WP_066561552.1, WP_066564051.1, WP_066561550.1, WP_066564054.1, WP_156500976.1, WP_066561213.1, WP_066557217.1, WP_066560304.1, WP_066564587.1, WP_066559546.1, WP_066561522.1, WP_066558650.1, WP_066561346.1, WP_066561472.1, WP_066559889.1, WP_066556971.1